Cardiolipin Biosynthesis CL(20:5(5Z,8Z,11Z,14Z,17Z)/16:0/18:4(6Z,9Z,12Z,15Z)/22:5(4Z,7Z,10Z,13Z,16Z)) (SMP0233727)

Organism: Homo sapiens
Category: Metabolite Pathway / Metabolic

Summary
Cardiolipin (CL) is an important component of the inner mitochondrial membrane where it constitutes about 20% of the total lipid composition. It is essential for the optimal function of numerous enzymes that are involved in mitochondrial energy metabolism (Wikipedia). Cardiolipin biosynthesis occurs mainly in the mitochondria, but there also exists an alternative synthesis route for CDP-diacylglycerol that takes place in the endoplasmic reticulum. This second route may supplement this pathway. All membrane-localized enzymes are coloured dark green in the image. First, dihydroxyacetone phosphate (or glycerone phosphate) from glycolysis is used by the cytosolic enzyme glycerol-3-phosphate dehydrogenase [NAD(+)] to synthesize sn-glycerol 3-phosphate. Second, the mitochondrial outer membrane enzyme glycerol-3-phosphate acyltransferase esterifies an acyl-group to the sn-1 position of sn-glycerol 3-phosphate to form 1-acyl-sn-glycerol 3-phosphate (lysophosphatidic acid or LPA). Third, the enzyme 1-acyl-sn-glycerol-3-phosphate acyltransferase converts LPA into phosphatidic acid (PA or 1,2-diacyl-sn-glycerol 3-phosphate) by esterifying an acyl-group to the sn-2 position of the glycerol backbone. PA is then transferred to the inner mitochondrial membrane to continue cardiolipin synthesis. Fourth, magnesium-dependent phosphatidate cytidylyltransferase catalyzes the conversion of PA into CDP-diacylglycerol. Fifth, CDP-diacylglycerol--glycerol-3-phosphate 3-phosphatidyltransferase synthesizes phosphatidylglycerophosphate (PGP). Sixth, phosphatidylglycerophosphatase and protein-tyrosine phosphatase dephosphorylates PGP to form phosphatidylglycerol (PG). Last, cardiolipin synthase catalyzes the synthesis of cardiolipin by transferring a phosphatidyl group from a second CDP-diacylglycerol to PG. It requires a divalent metal cation cofactor.

Reactions among these elements
1. Dihydroxyacetone phosphate + NADH => Glycerol 3-phosphate + NAD; enzyme: Glycerol-3-phosphate dehydrogenase [NAD(+)], cytoplasmic (GPD1)
2. Eicosapentaenoyl-CoA + Glycerol 3-phosphate => Coenzyme A + LysoPA(20:5(5Z,8Z,11Z,14Z,17Z)/0:0); enzyme: Glycerol-3-phosphate acyltransferase (GPAM)

Proteins
Glycerol-3-phosphate dehydrogenase [NAD(+)], cytoplasmic (GPD1, P21695); 1-Acyl-sn-glycerol-3-phosphate acyltransferase epsilon (AGPAT5, Q9NUQ2); Phosphatidate cytidylyltransferase 2 (CDS2, O95674); CDP-diacylglycerol--glycerol-3-phosphate 3-phosphatidyltransferase, mitochondrial (PGS1, Q32NB8); Phosphatidylglycerophosphatase and protein-tyrosine phosphatase 1 (PTPMT1, Q8WUK0); Cardiolipin synthase (CRLS1, Q9UJA2); Glycerol-3-phosphate acyltransferase

Genes in the diagram
GPAM

Metabolites
Coenzyme A; Cytidine monophosphate; Cytidine triphosphate; Dihydroxyacetone phosphate; Eicosapentaenoyl-CoA; Glycerol 3-phosphate; Hydrogen Ion; LysoPA(20:5(5Z,8Z,11Z,14Z,17Z)/0:0); NAD; NADH; PA(20:5(5Z,8Z,11Z,14Z,17Z)/16:0); PG(16:0/16:0); Phosphate; Pyrophosphate; Water

References
PMID 16678169, PMID 21173190, PMID 22409430, PMID 18238778, PMID 16460752, PMID 24549054, PMID 7772607, PMID 14702039, PMID 17974005